One subsystem of Drum (TANG-Wentao/SRP_MetabolicModel), a genome-scale metabolic model of an organism or community that the file does not name: 4 reactions and 2 genes.
The model file names no subsystems; reactions are grouped by the subsystem or pathway that their identifiers have in BiGG, VMH, KEGG or MetaCyc, so a group may be only a fragment of its pathway.

1. Proton sodium antiport
   Na+ [extracellular space] + H+ [cytosol] <-> Na+ [cytosol] + H+ [extracellular space]
   Genes: DESRU_RS19430

2. acetate reversible transport via proton symport, EC 2.A.1.13.-
   H+ [extracellular space] + Acetate [extracellular space] <-> Acetate [cytosol] + H+ [cytosol]

3. L-lactate reversible transport via proton symport
   H+ [extracellular space] + L-Lactate [extracellular space] <-> L-Lactate [cytosol] + H+ [cytosol]
   Genes: DESRU_RS07970

4. h2s transport (diffusion)
   H2S [cytosol] <-> H2S [extracellular space]

Genes: DESRU_RS19430, DESRU_RS07970

Subsystem: Transport, extracellular